Pathway: Pantothenate and CoA biosynthesis - Corynebacterium glutamicum R
KEGG pathway cgt00770
Organism: Corynebacterium glutamicum R (Prokaryotes > Bacteria > Actinomycetota > Corynebacterium)
Projected from a reference pathway through KEGG orthologs, so not all of it need apply to this organism.
Class: Metabolism > Metabolism of cofactors and vitamins

[Pantothenate biosynthesis, valine/L-aspartate => pantothenate (module M00119, complete in this genome)]
1. L-Valine <=> 3-Methyl-2-oxobutanoic acid. L-Valine + 2-Oxoglutarate <=> 3-Methyl-2-oxobutanoic acid + L-Glutamate (R01214, EC 2.6.1.42). Catalysed by branched-chain amino acid aminotransferase: cgR_2084.
2. 3-Methyl-2-oxobutanoic acid => 2-Dehydropantoate. 5,10-Methylenetetrahydrofolate + 3-Methyl-2-oxobutanoic acid + H2O <=> Tetrahydrofolate + 2-Dehydropantoate (R01226, EC 2.1.2.11). Catalysed by 3-methyl-2-oxobutanoate hydroxymethyltransferase: cgR_0190.
3. 2-Dehydropantoate <=> (R)-Pantoate. (R)-Pantoate + NADP+ <=> 2-Dehydropantoate + NADPH + H+ (R02472, EC 1.1.1.169). Catalysed by 2-dehydropantoate 2-reductase: cgR_1172.
4. New starting compound: L-Aspartate => beta-Alanine. L-Aspartate <=> beta-Alanine + CO2 (R00489, EC 4.1.1.11). Catalysed by aspartate 1-decarboxylase: cgR_0214.
5. (R)-Pantoate + beta-Alanine => Pantothenate. ATP + (R)-Pantoate + beta-Alanine <=> AMP + Diphosphate + Pantothenate (R02473, EC 6.3.2.1). Catalysed by pantoate--beta-alanine ligase: cgR_2589, cgR_0189.

[Coenzyme A biosynthesis, pantothenate => CoA (module M00120, complete in this genome)]
1. Pantothenate => D-4'-Phosphopantothenate. ATP + Pantothenate <=> ADP + D-4'-Phosphopantothenate (R03018, EC 2.7.1.33). Catalysed by type I pantothenate kinase: cgR_1086.
2. D-4'-Phosphopantothenate => (R)-4'-Phosphopantothenoyl-L-cysteine. CTP + D-4'-Phosphopantothenate + L-Cysteine <=> CMP + Diphosphate + (R)-4'-Phosphopantothenoyl-L-cysteine (R04231, EC 6.3.2.5). Catalysed by phosphopantothenoylcysteine decarboxylase / phosphopantothenate---cysteine ligase: cgR_1653.
3. (R)-4'-Phosphopantothenoyl-L-cysteine => Pantetheine 4'-phosphate. (R)-4'-Phosphopantothenoyl-L-cysteine <=> Pantetheine 4'-phosphate + CO2 (R03269, EC 4.1.1.36). Catalysed by phosphopantothenoylcysteine decarboxylase / phosphopantothenate---cysteine ligase: cgR_1653.
4. Pantetheine 4'-phosphate <=> Dephospho-CoA. ATP + Pantetheine 4'-phosphate <=> Diphosphate + Dephospho-CoA (R03035, EC 2.7.7.3). Catalysed by pantetheine-phosphate adenylyltransferase: cgR_1403.
5. Dephospho-CoA => CoA. ATP + Dephospho-CoA <=> ADP + CoA (R00130, EC 2.7.1.24). Catalysed by dephospho-CoA kinase: cgR_1426.

[Further reactions]
* 3-Aminopropanal => beta-Alanine. 3-Aminopropanal + NAD+ + H2O <=> beta-Alanine + NADH + H+ (R00904, EC 1.2.1.3). Catalysed by aldehyde dehydrogenase (NAD+): cgR_2330, cgR_2572, cgR_0659.
* CoA + Apo-[acyl-carrier protein] => Acyl-carrier protein + Adenosine 3',5'-bisphosphate. CoA + Apo-[acyl-carrier protein] <=> Adenosine 3',5'-bisphosphate + Acyl-carrier protein (R01625, EC 2.7.8.7). Catalysed by holo-[acyl-carrier protein] synthase: cgR_2404.
* Pyruvate => (S)-2-Acetolactate. (S)-2-Acetolactate + CO2 <=> 2 Pyruvate (R00226, EC 2.2.1.6). Catalysed by acetolactate synthase I/II/III large subunit: cgR_1347; acetolactate synthase I/III small subunit: cgR_1348.
* (S)-2-Acetolactate => (R)-2,3-Dihydroxy-3-methylbutanoate. (R)-2,3-Dihydroxy-3-methylbutanoate + NADP+ <=> (S)-2-Acetolactate + NADPH + H+ (R04439, EC 1.1.1.86). Catalysed by ketol-acid reductoisomerase: cgR_1349.
* (R)-2,3-Dihydroxy-3-methylbutanoate => 3-Methyl-2-oxobutanoic acid. (R)-2,3-Dihydroxy-3-methylbutanoate <=> 3-Methyl-2-oxobutanoic acid + H2O (R04441, EC 4.2.1.9). Catalysed by dihydroxy-acid dehydratase: cgR_1344.
* Pantetheine => Pantetheine 4'-phosphate. ATP + Pantetheine <=> ADP + Pantetheine 4'-phosphate (R02971, EC 2.7.1.33). Catalysed by type I pantothenate kinase: cgR_1086.
* N-((R)-Pantothenoyl)-L-cysteine => (R)-4'-Phosphopantothenoyl-L-cysteine. ATP + N-((R)-Pantothenoyl)-L-cysteine <=> ADP + (R)-4'-Phosphopantothenoyl-L-cysteine (R04391, EC 2.7.1.33). Catalysed by type I pantothenate kinase: cgR_1086.

[Modules complete in this genome]
* Valine/isoleucine biosynthesis, pyruvate => valine / 2-oxobutanoate => isoleucine (M00019)
* Pantothenate biosynthesis, valine/L-aspartate => pantothenate (M00119)
* Coenzyme A biosynthesis, pantothenate => CoA (M00120)
